Secondary bile acid biosynthesis - Bradyrhizobium sp. C-145
KEGG pathway braz00121
Organism: Bradyrhizobium sp. C-145 (Prokaryotes > Bacteria > Alphaproteobacteria > Bradyrhizobium)
Projected from a reference pathway through KEGG orthologs, so not all of it need apply to this organism.
Class: Metabolism > Lipid metabolism

[Genes]
- LRP30_42785: AMP-binding protein [K15868; EC 6.2.1.7]
